A KEGG organism pathway
Organism: Caldimicrobium thiodismutans (Prokaryotes > Bacteria > Thermodesulfobacteriota > Caldimicrobium)
Genes are placed on KEGG's reference pathway by orthology. The organism may not use every step.

[Reaction sequence 1]
1. Pyruvate => (S)-2-Acetolactate. (S)-2-Acetolactate + CO2 <=> 2 Pyruvate (R00226, EC 2.2.1.6). Catalysed by acetolactate synthase I/II/III large subunit: THC_0456; acetolactate synthase I/III small subunit: THC_0455.
2. (S)-2-Acetolactate <=> 3-Hydroxy-3-methyl-2-oxobutanoic acid (R05071, EC 1.1.1.86). Catalysed by ketol-acid reductoisomerase: THC_1243.
3. 3-Hydroxy-3-methyl-2-oxobutanoic acid => (R)-2,3-Dihydroxy-3-methylbutanoate. (R)-2,3-Dihydroxy-3-methylbutanoate + NADP+ <=> 3-Hydroxy-3-methyl-2-oxobutanoic acid + NADPH + H+ (R04440, EC 1.1.1.86). Catalysed by ketol-acid reductoisomerase: THC_1243.
- Alternative to steps 2-3: (S)-2-Acetolactate => (R)-2,3-Dihydroxy-3-methylbutanoate. (R)-2,3-Dihydroxy-3-methylbutanoate + NADP+ <=> (S)-2-Acetolactate + NADPH + H+ (R04439, EC 1.1.1.86). Catalysed by ketol-acid reductoisomerase: THC_1243.
4. (R)-2,3-Dihydroxy-3-methylbutanoate => 3-Methyl-2-oxobutanoic acid. (R)-2,3-Dihydroxy-3-methylbutanoate <=> 3-Methyl-2-oxobutanoic acid + H2O (R04441, EC 4.2.1.9). Catalysed by dihydroxy-acid dehydratase: THC_0186.
5. 3-Methyl-2-oxobutanoic acid <=> L-Valine. L-Valine + 2-Oxoglutarate <=> 3-Methyl-2-oxobutanoic acid + L-Glutamate (R01214, EC 2.6.1.42). Catalysed by branched-chain amino acid aminotransferase: THC_0839.
6. New starting compound: 2-Oxobutanoate => (S)-2-Aceto-2-hydroxybutanoate. Pyruvate + 2-Oxobutanoate <=> (S)-2-Aceto-2-hydroxybutanoate + CO2 (R08648, EC 2.2.1.6). Catalysed by acetolactate synthase I/II/III large subunit: THC_0456; acetolactate synthase I/III small subunit: THC_0455.
7. (S)-2-Aceto-2-hydroxybutanoate <=> (R)-3-Hydroxy-3-methyl-2-oxopentanoate (R05069, EC 1.1.1.86). Catalysed by ketol-acid reductoisomerase: THC_1243.
8. (R)-3-Hydroxy-3-methyl-2-oxopentanoate => (R)-2,3-Dihydroxy-3-methylpentanoate. (R)-2,3-Dihydroxy-3-methylpentanoate + NADP+ <=> (R)-3-Hydroxy-3-methyl-2-oxopentanoate + NADPH + H+ (R05068, EC 1.1.1.86). Catalysed by ketol-acid reductoisomerase: THC_1243.
9. (R)-2,3-Dihydroxy-3-methylpentanoate => (S)-3-Methyl-2-oxopentanoic acid. (R)-2,3-Dihydroxy-3-methylpentanoate <=> (S)-3-Methyl-2-oxopentanoic acid + H2O (R05070, EC 4.2.1.9). Catalysed by dihydroxy-acid dehydratase: THC_0186.
10. (S)-3-Methyl-2-oxopentanoic acid <=> L-Isoleucine. L-Isoleucine + 2-Oxoglutarate <=> (S)-3-Methyl-2-oxopentanoic acid + L-Glutamate (R02199, EC 2.6.1.42). Catalysed by branched-chain amino acid aminotransferase: THC_0839.

[Reaction sequence 2]
1. L-Aspartate => 4-Phospho-L-aspartate. ATP + L-Aspartate <=> ADP + 4-Phospho-L-aspartate (R00480, EC 2.7.2.4). Catalysed by aspartate kinase: THC_1593.
2. 4-Phospho-L-aspartate => L-Aspartate 4-semialdehyde. L-Aspartate 4-semialdehyde + Orthophosphate + NADP+ <=> 4-Phospho-L-aspartate + NADPH + H+ (R02291, EC 1.2.1.11). Catalysed by aspartate-semialdehyde dehydrogenase: THC_0739.
3. L-Aspartate 4-semialdehyde => (2S,4S)-4-Hydroxy-2,3,4,5-tetrahydrodipicolinate. L-Aspartate 4-semialdehyde + Pyruvate <=> (2S,4S)-4-Hydroxy-2,3,4,5-tetrahydrodipicolinate + H2O (R10147, EC 4.3.3.7). Catalysed by 4-hydroxy-tetrahydrodipicolinate synthase: THC_1115.
4. (2S,4S)-4-Hydroxy-2,3,4,5-tetrahydrodipicolinate => 2,3,4,5-Tetrahydrodipicolinate. 2,3,4,5-Tetrahydrodipicolinate + NAD+ + H2O <=> (2S,4S)-4-Hydroxy-2,3,4,5-tetrahydrodipicolinate + NADH + H+ (R04198, EC 1.17.1.8). Catalysed by 4-hydroxy-tetrahydrodipicolinate reductase: THC_1406. Alternatively: 2,3,4,5-Tetrahydrodipicolinate + NADP+ + H2O <=> (2S,4S)-4-Hydroxy-2,3,4,5-tetrahydrodipicolinate + NADPH + H+ (R04199, EC 1.17.1.8). Catalysed by 4-hydroxy-tetrahydrodipicolinate reductase: THC_1406.
5. 2,3,4,5-Tetrahydrodipicolinate => LL-2,6-Diaminoheptanedioate. LL-2,6-Diaminoheptanedioate + 2-Oxoglutarate <=> 2,3,4,5-Tetrahydrodipicolinate + L-Glutamate + H2O (R07613, EC 2.6.1.83). Catalysed by LL-diaminopimelate aminotransferase: THC_0989.
6. LL-2,6-Diaminoheptanedioate <=> meso-2,6-Diaminoheptanedioate (R02735, EC 5.1.1.7). Catalysed by diaminopimelate epimerase: THC_1114.
7. meso-2,6-Diaminoheptanedioate => L-Lysine. meso-2,6-Diaminoheptanedioate <=> L-Lysine + CO2 (R00451, EC 4.1.1.20). Catalysed by diaminopimelate decarboxylase: THC_1517.

[Reaction sequence 3]
1. Phosphoenolpyruvate + D-Erythrose 4-phosphate => 2-Dehydro-3-deoxy-D-arabino-heptonate 7-phosphate. Phosphoenolpyruvate + D-Erythrose 4-phosphate + H2O <=> 2-Dehydro-3-deoxy-D-arabino-heptonate 7-phosphate + Orthophosphate (R01826, EC 2.5.1.54). Catalysed by 3-deoxy-7-phosphoheptulonate synthase: THC_1527.
2. 2-Dehydro-3-deoxy-D-arabino-heptonate 7-phosphate => 3-Dehydroquinate. 2-Dehydro-3-deoxy-D-arabino-heptonate 7-phosphate <=> 3-Dehydroquinate + Orthophosphate (R03083, EC 4.2.3.4). Catalysed by 3-dehydroquinate synthase: THC_1113.
3. 3-Dehydroquinate => 3-Dehydroshikimate. 3-Dehydroquinate <=> 3-Dehydroshikimate + H2O (R03084, EC 4.2.1.10). Catalysed by 3-dehydroquinate dehydratase I: THC_1618.
4. 3-Dehydroshikimate => Shikimate. Shikimate + NADP+ <=> 3-Dehydroshikimate + NADPH + H+ (R02413, EC 1.1.1.25). Catalysed by shikimate dehydrogenase: THC_1619.
5. Shikimate => Shikimate 3-phosphate. ATP + Shikimate <=> ADP + Shikimate 3-phosphate (R02412, EC 2.7.1.71). Catalysed by shikimate kinase: THC_1621.
6. Shikimate 3-phosphate => 5-O-(1-Carboxyvinyl)-3-phosphoshikimate. Phosphoenolpyruvate + Shikimate 3-phosphate <=> Orthophosphate + 5-O-(1-Carboxyvinyl)-3-phosphoshikimate (R03460, EC 2.5.1.19). Catalysed by 3-phosphoshikimate 1-carboxyvinyltransferase: THC_1620.
7. 5-O-(1-Carboxyvinyl)-3-phosphoshikimate => Chorismate. 5-O-(1-Carboxyvinyl)-3-phosphoshikimate <=> Chorismate + Orthophosphate (R01714, EC 4.2.3.5). Catalysed by chorismate synthase: THC_0206.

[Reaction sequence 4]
1. Chorismate => Anthranilate. Chorismate + Ammonia <=> Anthranilate + Pyruvate + H2O (R00985, EC 4.1.3.27). Catalysed by anthranilate synthase component I: THC_0994; anthranilate synthase component II: THC_0993. Alternatively: Chorismate + L-Glutamine <=> Anthranilate + Pyruvate + L-Glutamate (R00986, EC 4.1.3.27). Catalysed by anthranilate synthase component I: THC_0994; anthranilate synthase component II: THC_0993.
2. Anthranilate => N-(5-Phospho-D-ribosyl)anthranilate. N-(5-Phospho-D-ribosyl)anthranilate + Diphosphate <=> Anthranilate + 5-Phospho-alpha-D-ribose 1-diphosphate (R01073, EC 2.4.2.18). Catalysed by anthranilate phosphoribosyltransferase: THC_0288.
3. N-(5-Phospho-D-ribosyl)anthranilate <=> 1-(2-Carboxyphenylamino)-1-deoxy-D-ribulose 5-phosphate (R03509, EC 5.3.1.24). Catalysed by phosphoribosylanthranilate isomerase: THC_0778.
4. 1-(2-Carboxyphenylamino)-1-deoxy-D-ribulose 5-phosphate => Indoleglycerol phosphate. 1-(2-Carboxyphenylamino)-1-deoxy-D-ribulose 5-phosphate <=> Indoleglycerol phosphate + CO2 + H2O (R03508, EC 4.1.1.48). Catalysed by indole-3-glycerol phosphate synthase: THC_1810.
5. Indoleglycerol phosphate => L-Tryptophan. L-Serine + Indoleglycerol phosphate <=> L-Tryptophan + D-Glyceraldehyde 3-phosphate + H2O (R02722, EC 4.2.1.20). Catalysed by tryptophan synthase alpha chain: THC_1112; tryptophan synthase beta chain: THC_1111; tryptophan synthase beta chain: THC_1016.

[Reaction sequence 5]
1. L-Glutamate => N-Acetyl-L-glutamate. Acetyl-CoA + L-Glutamate <=> CoA + N-Acetyl-L-glutamate (R00259, EC 2.3.1.1). Catalysed by amino-acid N-acetyltransferase: THC_0322; glutamate N-acetyltransferase / amino-acid N-acetyltransferase: THC_1228.
2. N-Acetyl-L-glutamate => N-Acetyl-L-glutamate 5-phosphate. ATP + N-Acetyl-L-glutamate <=> ADP + N-Acetyl-L-glutamate 5-phosphate (R02649, EC 2.7.2.8). Catalysed by acetylglutamate kinase: THC_0641.
3. N-Acetyl-L-glutamate 5-phosphate => N-Acetyl-L-glutamate 5-semialdehyde. N-Acetyl-L-glutamate 5-semialdehyde + Orthophosphate + NADP+ <=> N-Acetyl-L-glutamate 5-phosphate + NADPH + H+ (R03443, EC 1.2.1.38). Catalysed by N-acetyl-gamma-glutamyl-phosphate reductase: THC_1746.
4. N-Acetyl-L-glutamate 5-semialdehyde => N-Acetylornithine. N-Acetylornithine + 2-Oxoglutarate <=> N-Acetyl-L-glutamate 5-semialdehyde + L-Glutamate (R02283, EC 2.6.1.11). Catalysed by acetylornithine/N-succinyldiaminopimelate aminotransferase: THC_1463.
5. N-Acetylornithine => L-Ornithine. N-Acetylornithine + L-Glutamate <=> L-Ornithine + N-Acetyl-L-glutamate (R02282, EC 2.3.1.35). Catalysed by glutamate N-acetyltransferase / amino-acid N-acetyltransferase: THC_1228.

[Reaction sequence 6]
1. D-Fructose 6-phosphate + D-Glyceraldehyde 3-phosphate <=> D-Erythrose 4-phosphate + D-Xylulose 5-phosphate (R01067, EC 2.2.1.1). Catalysed by transketolase: THC_0454.
2. D-Erythrose 4-phosphate + D-Fructose 6-phosphate <=> Sedoheptulose 7-phosphate + D-Glyceraldehyde 3-phosphate. Sedoheptulose 7-phosphate + D-Glyceraldehyde 3-phosphate <=> D-Erythrose 4-phosphate + D-Fructose 6-phosphate (R08575, EC 2.2.1.2). Catalysed by transaldolase: THC_1215.
3. Sedoheptulose 7-phosphate + D-Glyceraldehyde 3-phosphate <=> D-Ribose 5-phosphate + D-Xylulose 5-phosphate (R01641, EC 2.2.1.1). Catalysed by transketolase: THC_0454.
4. D-Xylulose 5-phosphate <=> D-Ribulose 5-phosphate. D-Ribulose 5-phosphate <=> D-Xylulose 5-phosphate (R01529, EC 5.1.3.1). Catalysed by ribulose-phosphate 3-epimerase: THC_1454.
5. D-Ribulose 5-phosphate <=> D-Ribose 5-phosphate. D-Ribose 5-phosphate <=> D-Ribulose 5-phosphate (R01056, EC 5.3.1.6). Catalysed by ribose 5-phosphate isomerase B: THC_0264.

[Reaction sequence 7]
1. Oxaloacetate + Acetyl-CoA => Citrate. Citrate + CoA <=> Acetyl-CoA + H2O + Oxaloacetate (R00351, EC 2.3.3.3). Catalysed by citrate (Re)-synthase: THC_1672.
2. Citrate => Isocitrate. Citrate <=> cis-Aconitate + H2O (R01325, EC 4.2.1.3). Catalysed by aconitate hydratase: THC_0020. Then: Isocitrate <=> cis-Aconitate + H2O (R01900, EC 4.2.1.3). Catalysed by aconitate hydratase: THC_0020. Alternatively: Citrate <=> Isocitrate (R01324, EC 4.2.1.3). Catalysed by aconitate hydratase: THC_0020.
3. Isocitrate => 2-Oxoglutarate. Isocitrate + NADP+ <=> Oxalosuccinate + NADPH + H+ (R01899, EC 1.1.1.42). Catalysed by isocitrate dehydrogenase: THC_1543. Then: Oxalosuccinate <=> 2-Oxoglutarate + CO2 (R00268, EC 1.1.1.42). Catalysed by isocitrate dehydrogenase: THC_1543. Alternatively: Isocitrate + NADP+ <=> 2-Oxoglutarate + CO2 + NADPH + H+ (R00267, EC 1.1.1.42). Catalysed by isocitrate dehydrogenase: THC_1543.

[Reaction sequence 8]
1. L-Glutamate => L-Glutamyl 5-phosphate. ATP + L-Glutamate <=> ADP + L-Glutamyl 5-phosphate (R00239, EC 2.7.2.11). Catalysed by glutamate 5-kinase: THC_0903.
2. L-Glutamyl 5-phosphate => L-Glutamate 5-semialdehyde. L-Glutamate 5-semialdehyde + Orthophosphate + NADP+ <=> L-Glutamyl 5-phosphate + NADPH + H+ (R03313, EC 1.2.1.41). Catalysed by glutamate-5-semialdehyde dehydrogenase: THC_0963.
3. L-Glutamate 5-semialdehyde => (S)-1-Pyrroline-5-carboxylate. L-Glutamate 5-semialdehyde <=> (S)-1-Pyrroline-5-carboxylate + H2O (R03314). Non-enzymatic.
4. (S)-1-Pyrroline-5-carboxylate => L-Proline. L-Proline + NADP+ <=> (S)-1-Pyrroline-5-carboxylate + NADPH + H+ (R01251, EC 1.5.1.2). Catalysed by pyrroline-5-carboxylate reductase: THC_1268.

[Reaction sequence 9]
1. Carbamoyl phosphate + L-Ornithine => L-Citrulline. Carbamoyl phosphate + L-Ornithine <=> Orthophosphate + L-Citrulline (R01398, EC 2.1.3.3). Catalysed by ornithine carbamoyltransferase: THC_1820.
2. L-Citrulline + L-Aspartate => N-(L-Arginino)succinate. ATP + L-Citrulline + L-Aspartate <=> AMP + Diphosphate + N-(L-Arginino)succinate (R01954, EC 6.3.4.5). Catalysed by argininosuccinate synthase: THC_1216.
3. N-(L-Arginino)succinate => L-Arginine + Fumarate. N-(L-Arginino)succinate <=> Fumarate + L-Arginine (R01086, EC 4.3.2.1). Catalysed by argininosuccinate lyase: THC_0869.

[Reaction sequence 10 (genes listed for only part of it)]
1. 5-Phospho-alpha-D-ribose 1-diphosphate => 1-(5-Phospho-D-ribosyl)-ATP. 1-(5-Phospho-D-ribosyl)-ATP + Diphosphate <=> ATP + 5-Phospho-alpha-D-ribose 1-diphosphate (R01071, EC 2.4.2.17). Catalysed by ATP phosphoribosyltransferase: THC_1812.
2. 1-(5-Phospho-D-ribosyl)-ATP => Phosphoribosyl-AMP. 1-(5-Phospho-D-ribosyl)-ATP + H2O <=> Phosphoribosyl-AMP + Diphosphate (R04035, EC 3.6.1.31). Catalysed by phosphoribosyl-AMP cyclohydrolase / phosphoribosyl-ATP pyrophosphohydrolase: THC_1811.
3. Phosphoribosyl-AMP => 5-(5-Phospho-D-ribosylaminoformimino)-1-(5-phosphoribosyl)-imidazole-4-carboxamide. Phosphoribosyl-AMP + H2O <=> 5-(5-Phospho-D-ribosylaminoformimino)-1-(5-phosphoribosyl)-imidazole-4-carboxamide (R04037, EC 3.5.4.19). Catalysed by phosphoribosyl-AMP cyclohydrolase / phosphoribosyl-ATP pyrophosphohydrolase: THC_1811.
4. 5-(5-Phospho-D-ribosylaminoformimino)-1-(5-phosphoribosyl)-imidazole-4-carboxamide <=> N-(5'-Phospho-D-1'-ribulosylformimino)-5-amino-1-(5''-phospho-D-ribosyl)-4-imidazolecarboxamide (R04640, EC 5.3.1.16). Catalysed by phosphoribosylformimino-5-aminoimidazole carboxamide ribotide isomerase: THC_0979.
5. N-(5'-Phospho-D-1'-ribulosylformimino)-5-amino-1-(5''-phospho-D-ribosyl)-4-imidazolecarboxamide => D-erythro-1-(Imidazol-4-yl)glycerol 3-phosphate. N-(5'-Phospho-D-1'-ribulosylformimino)-5-amino-1-(5''-phospho-D-ribosyl)-4-imidazolecarboxamide + L-Glutamine <=> D-erythro-1-(Imidazol-4-yl)glycerol 3-phosphate + 1-(5'-Phosphoribosyl)-5-amino-4-imidazolecarboxamide + L-Glutamate (R04558, EC 4.3.2.10). Catalysed by imidazole glycerol-phosphate synthase subunit HisF: THC_1181; imidazole glycerol-phosphate synthase subunit HisH: THC_0720.
6. D-erythro-1-(Imidazol-4-yl)glycerol 3-phosphate => 3-(Imidazol-4-yl)-2-oxopropyl phosphate. D-erythro-1-(Imidazol-4-yl)glycerol 3-phosphate <=> 3-(Imidazol-4-yl)-2-oxopropyl phosphate + H2O (R03457, EC 4.2.1.19). Catalysed by imidazoleglycerol-phosphate dehydratase: THC_1588.
7. 3-(Imidazol-4-yl)-2-oxopropyl phosphate => L-Histidinol phosphate. L-Histidinol phosphate + 2-Oxoglutarate <=> 3-(Imidazol-4-yl)-2-oxopropyl phosphate + L-Glutamate (R03243, EC 2.6.1.9). Catalysed by histidinol-phosphate aminotransferase: THC_0165.
8. L-Histidinol phosphate => L-Histidinol. Reaction R03013. No gene is listed for this step.
9. L-Histidinol => L-Histidinal. L-Histidinol + NAD+ <=> L-Histidinal + NADH + H+ (R03012, EC 1.1.1.23). Catalysed by histidinol dehydrogenase: THC_1160.
10. L-Histidinal => L-Histidine. L-Histidinal + H2O + NAD+ <=> L-Histidine + NADH + H+ (R01163, EC 1.1.1.23). Catalysed by histidinol dehydrogenase: THC_1160.

[Reaction sequence 11 (genes listed for only part of it)]
1. Glycerone phosphate <=> D-Glyceraldehyde 3-phosphate. D-Glyceraldehyde 3-phosphate <=> Glycerone phosphate (R01015, EC 5.3.1.1). Catalysed by triosephosphate isomerase (TIM): THC_1294.
2. D-Glyceraldehyde 3-phosphate <=> 3-Phospho-D-glyceroyl phosphate. D-Glyceraldehyde 3-phosphate + Orthophosphate + NAD+ <=> 3-Phospho-D-glyceroyl phosphate + NADH + H+ (R01061, EC 1.2.1.12). Catalysed by glyceraldehyde 3-phosphate dehydrogenase (phosphorylating): THC_0542, THC_0544.
3. 3-Phospho-D-glyceroyl phosphate <=> 3-Phospho-D-glycerate. ATP + 3-Phospho-D-glycerate <=> ADP + 3-Phospho-D-glyceroyl phosphate (R01512, EC 2.7.2.3). Catalysed by phosphoglycerate kinase: THC_1293.
4. 3-Phospho-D-glycerate <=> 2-Phospho-D-glycerate. 2-Phospho-D-glycerate <=> 3-Phospho-D-glycerate (R01518, EC 5.4.2.12). Catalysed by 2,3-bisphosphoglycerate-independent phosphoglycerate mutase: THC_0736, THC_0862.
5. 2-Phospho-D-glycerate <=> Phosphoenolpyruvate. 2-Phospho-D-glycerate <=> Phosphoenolpyruvate + H2O (R00658, EC 4.2.1.11). Catalysed by enolase 1/2/3: THC_0284.
6. Phosphoenolpyruvate => Pyruvate. Reaction R00200. No gene is listed for this step.

[Reaction sequence 12 (genes listed for only part of it)]
1. L-Aspartate => 4-Phospho-L-aspartate. Reaction R00480 (THC_1593), as in step 1 of reaction sequence 2.
2. 4-Phospho-L-aspartate => L-Aspartate 4-semialdehyde. Reaction R02291 (THC_0739), as in step 2 of reaction sequence 2.
3. L-Aspartate 4-semialdehyde => L-Homoserine. L-Homoserine + NAD+ <=> L-Aspartate 4-semialdehyde + NADH + H+ (R01773, EC 1.1.1.3). Catalysed by homoserine dehydrogenase: THC_0256. Alternatively: L-Homoserine + NADP+ <=> L-Aspartate 4-semialdehyde + NADPH + H+ (R01775, EC 1.1.1.3). Catalysed by homoserine dehydrogenase: THC_0256.
4. L-Homoserine => O-Phospho-L-homoserine. Reaction R01771. No gene is listed for this step.
5. O-Phospho-L-homoserine => L-Threonine. O-Phospho-L-homoserine + H2O <=> L-Threonine + Orthophosphate (R01466, EC 4.2.3.1). Catalysed by threonine synthase: THC_0212, THC_0631.

[Reaction sequence 13]
1. Chorismate <=> Prephenate (R01715, EC 5.4.99.5). Catalysed by chorismate mutase / prephenate dehydratase: THC_1768.
2. Prephenate => 3-(4-Hydroxyphenyl)pyruvate. Prephenate + NAD+ <=> 3-(4-Hydroxyphenyl)pyruvate + CO2 + NADH + H+ (R01728, EC 1.3.1.12). Catalysed by prephenate dehydrogenase: THC_0331.
3. 3-(4-Hydroxyphenyl)pyruvate => L-Tyrosine. L-Tyrosine + 2-Oxoglutarate <=> 3-(4-Hydroxyphenyl)pyruvate + L-Glutamate (R00734, EC 2.6.1.1, 2.6.1.9). Catalysed by aspartate aminotransferase: THC_1748; histidinol-phosphate aminotransferase: THC_0165; aspartate aminotransferase: THC_1774.

[Reaction sequence 14 (genes listed for only part of it)]
1. Pyruvate => (R)-2-Methylmalate. Reaction R07399. No gene is listed for this step.
2. (R)-2-Methylmalate => 2-Methylmaleate. (R)-2-Methylmalate <=> 2-Methylmaleate + H2O (R03896, EC 4.2.1.35). Catalysed by 3-isopropylmalate/(R)-2-methylmalate dehydratase large subunit: THC_0566; 3-isopropylmalate/(R)-2-methylmalate dehydratase small subunit: THC_0563.
3. 2-Methylmaleate => D-erythro-3-Methylmalate. 2-Methylmaleate + H2O <=> D-erythro-3-Methylmalate (R03898, EC 4.2.1.35). Catalysed by 3-isopropylmalate/(R)-2-methylmalate dehydratase large subunit: THC_0566; 3-isopropylmalate/(R)-2-methylmalate dehydratase small subunit: THC_0563.
4. D-erythro-3-Methylmalate => 2-Oxobutanoate. 2-Oxobutanoate + CO2 + NADH + H+ <=> D-erythro-3-Methylmalate + NAD+ (R00994, EC 1.1.1.85). Catalysed by 3-isopropylmalate dehydrogenase: THC_1605.

[Reaction sequence 15 (genes listed for only part of it)]
1. D-Ribulose 5-phosphate + Formaldehyde <=> D-arabino-Hex-3-ulose 6-phosphate. Reaction R05338. No gene is listed for this step.
2. D-arabino-Hex-3-ulose 6-phosphate <=> D-Fructose 6-phosphate. Reaction R05339. No gene is listed for this step.
3. D-Fructose 6-phosphate <=> D-Fructose 1,6-bisphosphate. ATP + D-Fructose 6-phosphate <=> ADP + D-Fructose 1,6-bisphosphate (R00756, EC 2.7.1.11). Catalysed by 6-phosphofructokinase 1: THC_1161.
4. D-Fructose 1,6-bisphosphate <=> D-Glyceraldehyde 3-phosphate. D-Fructose 1,6-bisphosphate <=> Glycerone phosphate + D-Glyceraldehyde 3-phosphate (R01068, EC 4.1.2.13). Catalysed by fructose 1,6-bisphosphate aldolase/phosphatase: THC_0172; fructose-bisphosphate aldolase, class II: THC_1485.

[Further reactions]
- N-Succinyl-2-L-amino-6-oxoheptanedioate => N-Succinyl-LL-2,6-diaminoheptanedioate. N-Succinyl-LL-2,6-diaminoheptanedioate + 2-Oxoglutarate <=> N-Succinyl-2-L-amino-6-oxoheptanedioate + L-Glutamate (R04475, EC 2.6.1.17). Catalysed by acetylornithine/N-succinyldiaminopimelate aminotransferase: THC_1463.
- L-Methionine => S-Adenosyl-L-methionine. Orthophosphate + Diphosphate + S-Adenosyl-L-methionine <=> ATP + L-Methionine + H2O (R00177, EC 2.5.1.6). Catalysed by S-adenosylmethionine synthetase: THC_0401.
- 3-Phospho-D-glycerate <=> 3-Phosphonooxypyruvate. 3-Phospho-D-glycerate + NAD+ <=> 3-Phosphonooxypyruvate + NADH + H+ (R01513, EC 1.1.1.95). Catalysed by D-3-phosphoglycerate dehydrogenase / 2-oxoglutarate reductase: THC_0800.
- Prephenate => Phenylpyruvate. Prephenate <=> Phenylpyruvate + H2O + CO2 (R01373, EC 4.2.1.51). Catalysed by chorismate mutase / prephenate dehydratase: THC_1768.
- Phenylpyruvate => L-Phenylalanine. L-Phenylalanine + 2-Oxoglutarate <=> Phenylpyruvate + L-Glutamate (R00694, EC 2.6.1.1, 2.6.1.9). Catalysed by aspartate aminotransferase: THC_1748; histidinol-phosphate aminotransferase: THC_0165; aspartate aminotransferase: THC_1774.
- L-Arogenate => L-Phenylalanine. L-Arogenate <=> L-Phenylalanine + H2O + CO2 (R00691, EC 4.2.1.51). Catalysed by chorismate mutase / prephenate dehydratase: THC_1768.
- D-Ribose 5-phosphate => 5-Phospho-alpha-D-ribose 1-diphosphate. ATP + D-Ribose 5-phosphate <=> AMP + 5-Phospho-alpha-D-ribose 1-diphosphate (R01049, EC 2.7.6.1). Catalysed by ribose-phosphate pyrophosphokinase: THC_0823.
- Pyruvate => Oxaloacetate. ATP + Pyruvate + HCO3- <=> ADP + Orthophosphate + Oxaloacetate (R00344, EC 6.4.1.1). Catalysed by pyruvate carboxylase: THC_0246; pyruvate carboxylase subunit A: THC_1801.
- 3-Methyl-2-oxobutanoic acid => alpha-Isopropylmalate. alpha-Isopropylmalate + CoA <=> Acetyl-CoA + 3-Methyl-2-oxobutanoic acid + H2O (R01213, EC 2.3.3.13). Catalysed by 2-isopropylmalate synthase: THC_0773, THC_1592.
- alpha-Isopropylmalate => (2R,3S)-3-Isopropylmalate. (2R,3S)-3-Isopropylmalate <=> alpha-Isopropylmalate (R10170, EC 4.2.1.33). Catalysed by 3-isopropylmalate/(R)-2-methylmalate dehydratase large subunit: THC_0566; 3-isopropylmalate/(R)-2-methylmalate dehydratase small subunit: THC_0563.
- (2R,3S)-3-Isopropylmalate => 4-Methyl-2-oxopentanoate. (2R,3S)-3-Isopropylmalate + NAD+ <=> 4-Methyl-2-oxopentanoate + CO2 + NADH + H+ (R10052, EC 1.1.1.85). Catalysed by 3-isopropylmalate dehydrogenase: THC_1605.
- L-Aspartate <=> Oxaloacetate. L-Aspartate + 2-Oxoglutarate <=> Oxaloacetate + L-Glutamate (R00355, EC 2.6.1.1). Catalysed by aspartate aminotransferase: THC_1748; aspartate aminotransferase: THC_1774.
- L-Aspartate => L-Asparagine. ATP + L-Aspartate + L-Glutamine + H2O <=> AMP + Diphosphate + L-Asparagine + L-Glutamate (R00578, EC 6.3.5.4). Catalysed by asparagine synthase (glutamine-hydrolysing): THC_1187, THC_1199, THC_1557.
- L-Glutamate => L-Glutamine. ATP + L-Glutamate + Ammonia <=> ADP + Orthophosphate + L-Glutamine (R00253, EC 6.3.1.2). Catalysed by glutamine synthetase: THC_1363.
- Glycine <=> L-Serine. 5,10-Methylenetetrahydrofolate + Glycine + H2O <=> Tetrahydrofolate + L-Serine (R00945, EC 2.1.2.1). Catalysed by glycine hydroxymethyltransferase: THC_0004.
- 2-Oxoglutarate <=> L-Glutamate. L-Alanine + 2-Oxoglutarate <=> Pyruvate + L-Glutamate (R00258, EC 2.6.1.2). Catalysed by alanine-synthesizing transaminase: THC_0626.
- (S)-1-Pyrroline-5-carboxylate => L-Proline. L-Proline + NAD+ <=> (S)-1-Pyrroline-5-carboxylate + NADH + H+ (R01248, EC 1.5.1.2). Catalysed by pyrroline-5-carboxylate reductase: THC_1268.
- O-Acetyl-L-serine => S-Sulfo-L-cysteine. O-Acetyl-L-serine + Thiosulfate <=> S-Sulfo-L-cysteine + Acetate (R03132, EC 2.5.1.144). Catalysed by S-sulfo-L-cysteine synthase (O-acetyl-L-serine-dependent): THC_0214.
- L-Histidinol => L-Histidine. L-Histidinol + 2 NAD+ + H2O <=> L-Histidine + 2 NADH + 2 H+ (R01158, EC 1.1.1.23). Catalysed by histidinol dehydrogenase: THC_1160.
- L-Leucine <=> 4-Methyl-2-oxopentanoate. L-Leucine + 2-Oxoglutarate <=> 4-Methyl-2-oxopentanoate + L-Glutamate (R01090, EC 2.6.1.42). Catalysed by branched-chain amino acid aminotransferase: THC_0839.

Name of this pathway: Biosynthesis of amino acids - Caldimicrobium thiodismutans
KEGG pathway cthi01230
Class: Pathway map

[Modules complete in this genome]
- Lysine biosynthesis, DAP aminotransferase pathway, aspartate => lysine (M00527)
- Valine/isoleucine biosynthesis, pyruvate => valine / 2-oxobutanoate => isoleucine (M00019)
- Shikimate pathway, phosphoenolpyruvate + erythrose-4P => chorismate (M00022)
- Tryptophan biosynthesis, chorismate => tryptophan (M00023)
- Ornithine biosynthesis, glutamate => ornithine (M00028)
- Citrate cycle, first carbon oxidation, oxaloacetate => 2-oxoglutarate (M00010)
- PRPP biosynthesis, ribose-5P => PRPP (M00005)
- Pentose phosphate pathway, non-oxidative phase, fructose-6P => ribose-5P (M00007)
- Proline biosynthesis, glutamate => proline (M00015)
- Leucine biosynthesis, 2-oxoisovalerate => 2-oxoisocaproate (M00432)
- Arginine biosynthesis, ornithine => arginine (M00844)
